Phenylobacterium-zucineum (paromita98/RECONSTRUCTION-OF-GENOME-SCALE-METABOLIC-MODEL): hypusine biosynthesis
Organism: Phenylobacterium zucineum
4 reactions.

- 2 H+ + NADH + Dehydrospermidine -> NAD + Spermidine in the cytosol. spermidine:NAD+ oxidoreductase (EC 2.5.1.46, 1.1.1.249), no gene assigned.
- Spermidine + [enzyme]-lysine <-> H+ + 1,3-Propanediamine + [eIF5A-precursor]-deoxyhypusine in the cytosol. Spermidine:eIF5A-lysine 4-aminobutyltransferase (propane-1,3-diamine-forming) (EC 2.5.1.46, 1.1.1.249), no gene assigned.
- [enzyme]-lysine + Dehydrospermidine <-> 1,3-Propanediamine + N-(4-Aminobutylidene)-[enzyme]-lysine in the cytosol. dehydrospermidine:[enzyme]-lysine N-4-aminobutylidenetransferase (EC 2.5.1.46, 1.1.1.249), no gene assigned.
- H+ + NADH + N-(4-Aminobutylidene)-[enzyme]-lysine -> NAD + [eIF5A-precursor]-deoxyhypusine in the cytosol. [eIF5A-precursor]-deoxyhypusine:NAD+ oxidoreductase (EC 2.5.1.46, 1.1.1.249), no gene assigned.